A KEGG organism pathway
Organism: Haemophilus influenzae 86-028NP (nontypeable) (Prokaryotes > Bacteria > other Gammaproteobacteria > Haemophilus)
Genes are placed on KEGG's reference pathway by orthology. The organism may not use every step.

Genes
htpG (NTHI0185): chaperone protein HtpG [K04079]
NTHIT0010: tRNA-Met [K14230]
NTHIT0046: tRNA-Met [K14230]
NTHIT0047: tRNA-Met [K14230]
NTHIT0053: tRNA-Met [K14230]
dnaK (NTHI1929): chaperone protein DnaK [K04043]
groEL (NTHI0669): 60 kDa chaperonin [K04077; EC 5.6.1.7]

The pathway described above: Integrated stress response (ISR) signaling pathway - Haemophilus influenzae 86-028NP (nontypeable)
KEGG pathway hit04156
Class: Cellular Processes > Cell growth and death
